Glycolysis / Gluconeogenesis in Escherichia coli str. K-12 substr. MG1655
Subsystem of model_glucose_p_ace_ethanol (bioasp/seed2lp), a genome-scale metabolic model of Escherichia coli str. K-12 substr. MG1655. It holds 22 reactions and 33 genes.
The model file names no subsystems; reactions are grouped by the subsystem or pathway that their identifiers have in BiGG, VMH, KEGG or MetaCyc, so a group may be only a fragment of its pathway.

1. Enolase (ENO), EC 4.2.1.11
   D-Glycerate 2-phosphate <=> H2O + Phosphoenolpyruvate  (cytosol)
   Genes: eno [b2779]

2. Pyruvate kinase (PYK), EC 2.7.1.40
   ADP + H+ + Phosphoenolpyruvate => ATP + Pyruvate  (cytosol)
   Genes: pykA [b1854] or pykF [b1676]

3. Pyruvate dehydrogenase (PDH), EC 1.8.1.4, 1.2.1.51, 1.2.4.1, 2.3.1.12
   CoA + NAD+ + Pyruvate => Acetyl-CoA + CO2 + NADH  (cytosol)
   Genes: aceE [b0114] and aceF [b0115] and lpd [b0116]

4. Phosphoenolpyruvate synthase (PPS), EC 2.7.9.2
   ATP + H2O + Pyruvate => AMP + 2 H+ + Phosphoenolpyruvate + Phosphate  (cytosol)
   Genes: ppsA [b1702]

5. Glucose-1-phosphatase (G1PPpp), EC 3.1.3.10
   D-Glucose 1-phosphate + H2O => D-Glucose + Phosphate  (periplasm)
   Genes: agp [b1002]

6. Phosphoglycerate mutase (PGM), EC 5.4.2.1, 5.4.2.11, 5.4.2.12
   D-Glycerate 2-phosphate <=> 3-Phospho-D-glycerate  (cytosol)
   Genes: gpmM [b3612] or ytjC [b4395] or gpmA [b0755]

7. Phosphoglycerate kinase (PGK), EC 2.7.2.3
   3-Phospho-D-glycerate + ATP <=> 3-Phospho-D-glyceroyl phosphate + ADP  (cytosol)
   Genes: pgk [b2926]

8. Glyceraldehyde-3-phosphate dehydrogenase (GAPD), EC 1.2.1.12, 1.2.1.59
   Glyceraldehyde 3-phosphate + NAD+ + Phosphate <=> 3-Phospho-D-glyceroyl phosphate + H+ + NADH  (cytosol)
   Genes: gapA [b1779]

9. Fructose 6-phosphate aldolase (F6PA), EC 4.1.2
   D-Fructose 6-phosphate <=> Dihydroxyacetone + Glyceraldehyde 3-phosphate  (cytosol)
   Genes: fsaA [b0825] or fsaB [b3946]

10. Fructose-bisphosphate aldolase (FBA), EC 4.1.2.13
   D-Fructose 1,6-bisphosphate <=> Dihydroxyacetone phosphate + Glyceraldehyde 3-phosphate  (cytosol)
   Genes: fbaB [b2097] or ydjI [b1773] or fbaA [b2925]

11. Triose-phosphate isomerase (TPI), EC 5.3.1.1
   Dihydroxyacetone phosphate <=> Glyceraldehyde 3-phosphate  (cytosol)
   Genes: tpiA [b3919]

12. Fructose-bisphosphatase (FBP), EC 3.1.3.11
   D-Fructose 1,6-bisphosphate + H2O => D-Fructose 6-phosphate + Phosphate  (cytosol)
   Genes: glpX [b3925] or fbp [b4232] or yggF [b2930]

13. Glucose-6-phosphate isomerase (PGI), EC 5.3.1.9
   D-Glucose 6-phosphate <=> D-Fructose 6-phosphate  (cytosol)
   Genes: pgi [b4025]

14. Phosphofructokinase (PFK), EC 2.7.1.11
   ATP + D-Fructose 6-phosphate => ADP + D-Fructose 1,6-bisphosphate + H+  (cytosol)
   Genes: pfkA [b3916] or pfkB [b1723]

15. 1,4-alpha-glucan branching enzyme (glycogen -> bglycogen) (GLBRAN2), EC 2.4.1.18
   Glycogen => Branching glycogen  (cytosol)
   Genes: glgB [b3432]

16. Glycogen phosphorylase (GLCP2), EC 2.4.1.1
   Branching glycogen + Phosphate => D-Glucose 1-phosphate  (cytosol)
   Genes: malP [b3417] or glgP [b3428]

17. Glucose-1-phosphate adenylyltransferase (GLGC), EC 2.7.7.27
   ATP + D-Glucose 1-phosphate + H+ => ADPglucose + Diphosphate  (cytosol)
   Genes: glgC [b3430]

18. Glycogen synthase (ADPGlc) (GLCS1), EC 2.4.1.21
   ADPglucose => ADP + Glycogen + H+  (cytosol)
   Genes: glgA [b3429]

19. Glycogen phosphorylase (GLCP)
   Glycogen + Phosphate => D-Glucose 1-phosphate  (cytosol)
   Genes: glgP [b3428] or malP [b3417]

20. Glycogen debranching enzyme (bglycogen -> glycogen) (GLDBRAN2), EC 2.4.1.18
   Branching glycogen => Glycogen  (cytosol)
   Genes: glgX [b3431]

21. Glucose-6-phosphate phosphatase (G6PP), EC 3.1.3.9, 3.1.3.58
   D-Glucose 6-phosphate + H2O => D-Glucose + Phosphate  (cytosol)
   Genes: ybiV [b0822]

22. Hexokinase (D-glucose:ATP) (HEX1), EC 2.7.1.1, 2.7.1.2
   ATP + D-Glucose => ADP + D-Glucose 6-phosphate + H+  (cytosol)
   Genes: glk [b2388]